Cysteine and methionine metabolism in Neisseria weaveri
Subsystem of 28091.9 (emmamglass/PATHGENN), a genome-scale metabolic model of Neisseria weaveri. It holds 24 reactions and 27 genes.
The model file names no subsystems; reactions are grouped by the subsystem or pathway that their identifiers have in BiGG, VMH, KEGG or MetaCyc, so a group may be only a fragment of its pathway.
Identifiers like mcub:MCBB_1047 are KEGG genes, often of other species, which seem to stand in for this genome's matching genes.

1. Homoserine O-Succinyltransferase, EC 2.3.1.46
   Succinyl-CoA + L-Homoserine => CoA + O-Succinyl-L-homoserine  (cytosol)
   Genes: mcub:MCBB_1047 or nwe:SAMEA3174300_0587 or teq:TEQUI_0452

2. Acetyl-CoA:L-homoserine O-acetyltransferase, EC 2.3.1.31
   Acetyl-CoA + L-Homoserine => O-Acetyl-L-homoserine + CoA  (cytosol)
   Genes: mcub:MCBB_1047 or nwe:SAMEA3174300_0587 or teq:TEQUI_0452

3. O-Acetyl-L-Homoserine:Hydrogen Sulfide S-(3-Amino-3-Carboxypropyl)Transferase, EC 2.5.1.49, 4.2.99.10
   H2S + O-Acetyl-L-homoserine => Homocysteine + Acetate  (cytosol)
   Genes: nwe:SAMEA3174300_1157

4. 5-Methyltetrahydrofolate:L-homocysteine S-methyltransferase, EC 2.1.1.13
   Homocysteine + 5-Methyltetrahydrofolate <=> L-Methionine + Tetrahydrofolate  (cytosol)
   Genes: daa:AKL17_2636

5. Methionine Adenosyltransferase, EC 2.5.1.6
   L-Methionine + H2O + ATP => Phosphate + PPi + S-Adenosyl-L-methionine + H+  (cytosol)
   Genes: nwe:SAMEA3174300_1427

6. DNA (cytosine-5-)-methyltransferase, EC 2.1.1.37
   DNA cytosine + S-Adenosyl-L-methionine <=> DNA 5-methylcytosine + S-Adenosyl-homocysteine + H+  (cytosol)
   Genes: sgq:SGLAD_v1c04160 or nwe:SAMEA3174300_1315 or mbh:MMB_0688 or echg:FY206_05140 or plh:VT85_23895 or dsw:QR90_05065

7. S-Adenosyl-L-homocysteine homocysteinylribohydrolase, EC 3.2.2.9
   H2O + S-Adenosyl-homocysteine <=> S-Ribosylhomocysteine + Adenine  (cytosol)
   Genes: nwe:SAMEA3174300_0662

8. 5'-methylthioadenosine nucleosidase, EC 3.2.2.16, 3.2.2.9
   H2O + 5-Methylthioadenosine <=> 5-Methylthio-D-ribose + Adenine  (cytosol)
   Genes: nwe:SAMEA3174300_0662

9. S-(5-deoxy-D-ribos-5-yl)-L-homocysteine homocysteine-lyase[(4S)-4,5-dihydroxypentan-2,3-dione-forming], EC 4.4.1.21
   S-Ribosylhomocysteine => N-(3-Oxododecanoyl)homoserine lactone + Homocysteine  (cytosol)
   Genes: nwe:SAMEA3174300_1748

10. 5-Methyltetrahydropteroyltriglutamate---Homocysteine S-Methyltransferase, EC 2.1.1.14
   Homocysteine + 5-Methyltetrahydropteroyltri-L-glutamate => L-Methionine + Tetrahydropteroyltri-L-glutamate  (cytosol)
   Genes: nci:NCTC10296_00375

11. L-methionine:oxidized-thioredoxin S-oxidoreductase, EC 1.8.4.13, 1.8.4.14
   H2O + L-Methionine + trdox <=> L-Methionine S-oxide + trdrd  (cytosol)
   Genes: nwe:SAMEA3174300_1496 or aqs:DKK66_01350

12. 2-keto-4-methylthiobutyrate transamination, EC 2.6.1.5, 2.6.1.57
   4-methylthio 2-oxobutyrate + L-Glutamate <=> 2-Oxoglutarate + L-Methionine  (cytosol)
   Genes: nwe:SAMEA3174300_0143

13. L-Cysteate:2-oxoglutarate aminotransferase, EC 2.6.1.1
   L-Cysteate + 2-Oxoglutarate <=> L-Glutamate + 3-Sulfopyruvate  (cytosol)
   Genes: nwe:SAMEA3174300_0437 or pmut:DPM13_18890

14. 3-Sulfino-L-Alanine:2-Oxoglutarate Aminotransferase, EC 2.6.1.1
   3-Sulfinoalanine + 2-Oxoglutarate <=> 3-Sulfinopyruvate + L-Glutamate  (cytosol)
   Genes: nwe:SAMEA3174300_0437 or pmut:DPM13_18890

15. CGT, EC 2.6.1.1, 2.6.1.3
   Mercaptopyruvate + L-Glutamate <=> 2-Oxoglutarate + L-Cysteine  (cytosol)
   Genes: nwe:SAMEA3174300_0437 or pmut:DPM13_18890

16. L-Cysteine Hydrogen-Sulfide-Lyase (Deaminating; Pyruvate-Forming), EC 4.1.99.1, 4.4.1.1, 4.4.1.28
   H2O + L-Cysteine => NH3 + Pyruvate + H+ + H2S  (cytosol)
   Genes: nwe:SAMEA3174300_0103

17. L-Cystine L-Cysteine-Lyase (Deaminating), EC 4.4.1.1, 4.4.1.8
   L-Cystine + H2O <=> Thiocysteine + NH3 + Pyruvate  (cytosol)
   Genes: nwe:SAMEA3174300_0103

18. Cysteine Synthase, EC 2.5.1.47, 2.5.1.65
   H2S + O-Acetyl-L-serine => Acetate + L-Cysteine  (cytosol)
   Genes: nwe:SAMEA3174300_0866 or pfla:Pflav_073950

19. (R)-2-hydroxyacid:NAD+ oxidoreductase, EC 1.1.1.272, 1.1.1.337
   (2R)-3-Sulfolactate + NAD <=> 3-Sulfopyruvate + NADH + H+  (cytosol)
   Genes: nwe:SAMEA3174300_0887

20. L-Methionine methanethiol-lyase (deaminating), EC 4.4.1.11
   H2O + L-Methionine => MTTL + NH3 + 2-Oxobutyrate  (cytosol)
   Genes: cbi:CLJ_B0032

21. Beta-cystathionase, EC 4.4.1.8
   (2R)-2-azaniumyl-4-{[(2R)-2-azaniumyl-2-carboxylatoethyl]sulfanyl}butanoate + H2O => NH3 + Pyruvate + Homocysteine  (cytosol)
   Genes: nwe:SAMEA3174300_0103

22. Serine Acetyltransferase, EC 2.3.1.30
   Acetyl-CoA + L-Serine <=> CoA + O-Acetyl-L-serine  (cytosol)
   Genes: nwe:SAMEA3174300_0177

23. Putrescine Aminopropyltransferase, EC 2.5.1.16
   S-Adenosylmethioninamine + Putrescine <=> 5-Methylthioadenosine + Spermidine + H+  (cytosol)
   Genes: nwe:SAMEA3174300_1063

24. S-Adenosylmethioninamine:Spermidine 3-Aminopropyltransferase, EC 2.5.1.16, 2.5.1.22
   Spermine + H+ + 5-Methylthioadenosine <=> Spermidine + S-Adenosylmethioninamine  (cytosol)
   Genes: nwe:SAMEA3174300_1063